Shewanella_baltica_A7_bc53_testmultiplegenomes (TheMEMOLab/SalmonMicrobialGenomeAtlas_SMGA): Pentose phosphate pathway
Organism: Shewanella baltica
18 reactions and 18 genes.
The model file names no subsystems; reactions are grouped by the subsystem or pathway that their identifiers have in BiGG, VMH, KEGG or MetaCyc, so a group may be only a fragment of its pathway.

- ATP + D-Ribose → H+ + ADP + Alpha-D-Ribose 5-phosphate in the cytosol. ATP D ribose 5 phosphotransferase (EC 2.7.1.15), encoded by Shewanella_baltica_A7_bc53__testmultiplegenomes.RAST.CDS.780.
- ATP + Alpha-D-Ribose 5-phosphate ⇌ H+ + AMP + 5-Phospho-alpha-D-ribose 1-diphosphate in the cytosol. ATP D ribose 5 phosphate diphosphotransferase (EC 2.7.6.1), encoded by Shewanella_baltica_A7_bc53__testmultiplegenomes.RAST.CDS.811.
- Alpha-D-Ribose 5-phosphate ⇌ D-Ribulose 5-phosphate in the cytosol. D ribose 5 phosphate aldose ketose isomerase (EC 5.3.1.6), encoded by Shewanella_baltica_A7_bc53__testmultiplegenomes.RAST.CDS.1067.
- D-Ribulose 5-phosphate ⇌ D-Xylulose 5-phosphate in the cytosol. D Ribulose 5 phosphate 3 epimerase (EC 5.1.3.1), encoded by Shewanella_baltica_A7_bc53__testmultiplegenomes.RAST.CDS.4554.
- Phosphate + D-Xylulose 5-phosphate → H2O + Acetyl phosphate + Glyceraldehyde 3-phosphate in the cytosol. D Xylulose 5 phosphate D glyceraldehyde 3 phosphate lyase adding phosphate acetyl phosphate forming (EC 4.1.2.22, 4.1.2.9), encoded by Shewanella_baltica_A7_bc53__testmultiplegenomes.RAST.CDS.3663.
- 2-Deoxy-D-ribose 5-phosphate ⇌ Acetaldehyde + Glyceraldehyde 3-phosphate in the cytosol. 2 deoxy D ribose 5 phosphate acetaldehyde lyase D glyceraldehyde 3 phosphate forming (EC 4.1.2.4), encoded by Shewanella_baltica_A7_bc53__testmultiplegenomes.RAST.CDS.1210.
- Glyceraldehyde 3-phosphate + Sedoheptulose 7-phosphate ⇌ Alpha-D-Ribose 5-phosphate + D-Xylulose 5-phosphate in the cytosol. Sedoheptulose 7 phosphate D glyceraldehyde 3 phosphate glycolaldehyde transferase (EC 2.2.1.1), encoded by Shewanella_baltica_A7_bc53__testmultiplegenomes.RAST.CDS.896 or Shewanella_baltica_A7_bc53__testmultiplegenomes.RAST.CDS.897.
- Alpha-D-Ribose 5-phosphate → Alpha-D-Ribose 1-phosphate in the cytosol. D Ribose 1 5 phosphomutase (EC 5.4.2.2, 5.4.2.7), encoded by Shewanella_baltica_A7_bc53__testmultiplegenomes.RAST.CDS.1213 or Shewanella_baltica_A7_bc53__testmultiplegenomes.RAST.CDS.1212.
- Glyceraldehyde 3-phosphate + Sedoheptulose 7-phosphate ⇌ D-Fructose 6-phosphate + D-Erythrose 4-phosphate in the cytosol. sedoheptulose 7 phosphate D glyceraldehyde 3 phosphate glyceronetransferase (EC 2.2.1.2), encoded by Shewanella_baltica_A7_bc53__testmultiplegenomes.RAST.CDS.3665.
- H2O + D Glucono 1 5 lactone → H+ + D-Gluconate in the cytosol. D Glucono 1 5 lactone lactonohydrolase (EC 3.1.1.17), encoded by Shewanella_baltica_A7_bc53__testmultiplegenomes.RAST.CDS.3310 or Shewanella_baltica_A7_bc53__testmultiplegenomes.RAST.CDS.3311.
- ATP + D-Gluconate → H+ + ADP + 6-Phospho-D-gluconate in the cytosol. ATP D Gluconate 6 phosphotransferase (EC 2.7.1.12), encoded by Shewanella_baltica_A7_bc53__testmultiplegenomes.RAST.CDS.4534.
- NADP+ + 6-Phospho-D-gluconate → CO2 + NADPH + D-Ribulose 5-phosphate in the cytosol. 6 phospho D gluconate NADP plus 2 oxidoreductase decarboxylating (EC 1.1.1.351, 1.1.1.44), encoded by Shewanella_baltica_A7_bc53__testmultiplegenomes.RAST.CDS.1692 or Shewanella_baltica_A7_bc53__testmultiplegenomes.RAST.CDS.1692.
- 6-Phospho-D-gluconate → H2O + 2-Dehydro-3-deoxy-D-gluconate 6-phosphate in the cytosol. 6 Phospho D gluconate hydro lyase2 dehydro 3 deoxy 6 phospho D gluconate forming (EC 4.2.1.12), encoded by Shewanella_baltica_A7_bc53__testmultiplegenomes.RAST.CDS.2625.
- 2-Dehydro-3-deoxy-D-gluconate 6-phosphate → Pyruvate + Glyceraldehyde 3-phosphate in the cytosol. 2 dehydro 3 deoxy D gluconate 6 phosphate D glyceraldehyde 3 phosphate lyase (EC 4.1.2.-, 4.1.2.14), encoded by Shewanella_baltica_A7_bc53__testmultiplegenomes.RAST.CDS.2624.
- 6-Phospho-D-gluconate → H2O + 2-Dehydro-3-deoxy-D-galactonate 6-phosphate in the cytosol. 6 Phospho D gluconate hydro lyase2 dehydro 3 deoxy 6 phospho D gluconate forming (EC 4.2.1.12), encoded by Shewanella_baltica_A7_bc53__testmultiplegenomes.RAST.CDS.2625.
- H2O + 6-phospho-D-glucono-1,5-lactone → H+ + 6-Phospho-D-gluconate in the cytosol. 6 Phospho D glucono 1 5 lactone lactonohydrolase (EC 3.1.1.31), encoded by Shewanella_baltica_A7_bc53__testmultiplegenomes.RAST.CDS.2626.
- 2-Deoxy-D-ribose 1-phosphate ⇌ 2-Deoxy-D-ribose 5-phosphate in the cytosol. 2 deoxy D ribose 1 phosphate 1 5 phosphomutase (EC 5.4.2.7), encoded by Shewanella_baltica_A7_bc53__testmultiplegenomes.RAST.CDS.1212 or Shewanella_baltica_A7_bc53__testmultiplegenomes.RAST.CDS.1213.
- H+ + ADP + 2-Deoxy-D-ribose 5-phosphate ⇌ ATP + Deoxyribose in the cytosol. R02750 (EC 2.7.1.15), encoded by Shewanella_baltica_A7_bc53__testmultiplegenomes.RAST.CDS.780.